One subsystem of KEGG-1 (Salb-GEM), a genome-scale metabolic model of Streptomyces albus J1074: 18 reactions and 20 genes.

- 2 Acetyl-CoA <=> CoA + Acetoacetyl-CoA in the system. Acetyl-CoA:acetyl-CoA C-acetyltransferase (EC 2.3.1.9), encoded by WP_003950907.1 or WP_003950198.1 or WP_003952132.1 or WP_003950367.1 or WP_008404371.1 or WP_003948782.1. Included by getKEGGModelFromOrganism (using HMMs)
- CTP + 2-C-Methyl-D-erythritol 4-phosphate <=> Diphosphate + 4-(Cytidine 5'-diphospho)-2-C-methyl-D-erythritol in the system. CTP: 2-C-Methyl-D-erythritol 4-phosphate cytidylyltransferase (EC 2.7.7.60), encoded by WP_003949796.1 or WP_010643610.1. Included by getKEGGModelFromOrganism (using HMMs)
- ATP + 4-(Cytidine 5'-diphospho)-2-C-methyl-D-erythritol <=> ADP + 2-Phospho-4-(cytidine 5'-diphospho)-2-C-methyl-D-erythritol in the system. ATP:4-(Cytidine 5'-diphospho)-2-C-methyl-D-erythritol 2-phosphotransferase (EC 2.7.1.148), encoded by WP_015507271.1. Included by getKEGGModelFromOrganism (using HMMs)
- 2-Phospho-4-(cytidine 5'-diphospho)-2-C-methyl-D-erythritol <=> CMP + 2-C-Methyl-D-erythritol 2,4-cyclodiphosphate in the system. 2-Phospho-4-(cytidine 5'-diphospho)-2-C-methyl-D-erythritol CMP-lyase (cyclizing) (EC 4.6.1.12), encoded by WP_003949796.1 or WP_010643610.1. Included by getKEGGModelFromOrganism (using HMMs)
- 2 Reduced ferredoxin + 2-C-Methyl-D-erythritol 2,4-cyclodiphosphate <=> H2O + 2 Oxidized ferredoxin + 1-Hydroxy-2-methyl-2-butenyl 4-diphosphate in the system. (E)-4-hydroxy-3-methylbut-2-en-1-yl-diphosphate:oxidized ferredoxin oxidoreductase (hydrating) (EC 1.17.7.1), encoded by WP_003951175.1. Included by getKEGGModelFromOrganism (using HMMs)
- 2 H+ + 2 Reduced ferredoxin + 1-Hydroxy-2-methyl-2-butenyl 4-diphosphate <=> H2O + Isopentenyl diphosphate + 2 Oxidized ferredoxin in the system. isopentenyl-diphosphate:ferredoxin oxidoreductase (EC 1.17.7.4), encoded by WP_003948231.1. Included by getKEGGModelFromOrganism (using HMMs)
- Isopentenyl diphosphate + Dimethylallyl diphosphate <=> Diphosphate + Geranyl diphosphate in the system. Dimethylallyl-diphosphate:isopentenyl-diphosphate dimethylallyltranstransferase (EC 2.5.1.1), encoded by WP_086015425.1 or WP_008415521.1 or WP_015508320.1 or WP_015508271.1. Included by getKEGGModelFromOrganism (using HMMs)
- Isopentenyl diphosphate + Geranyl diphosphate <=> Diphosphate + trans,trans-Farnesyl diphosphate in the system. Geranyl-diphosphate:isopentenyl-diphosphate geranyltrans-transferase (EC 2.5.1.10), encoded by WP_086015425.1 or WP_008415521.1 or WP_015508320.1 or WP_015508271.1. Included by getKEGGModelFromOrganism (using HMMs)
- Isopentenyl diphosphate + trans,trans-Farnesyl diphosphate <=> Diphosphate + Geranylgeranyl diphosphate in the system. trans,trans-Farnesyl-diphosphate:isopentenyl-diphosphate farnesyltranstransferase (EC 2.5.1.29), encoded by WP_086015425.1 or WP_008415521.1 or WP_015508320.1 or WP_015508271.1. Included by getKEGGModelFromOrganism (using HMMs)
- 4 Isopentenyl diphosphate + trans,trans-Farnesyl diphosphate <=> 4 Diphosphate + all-trans-Heptaprenyl diphosphate in the system. (2E,6E)-farnesyl-diphosphate:isopentenyl-diphosphate farnesyltranstransferase (adding 4 isopentenyl units) (EC 2.5.1.30), encoded by WP_003948714.1. Included by getKEGGModelFromOrganism (using HMMs)
- 5 Isopentenyl diphosphate + trans,trans-Farnesyl diphosphate <=> 5 Diphosphate + all-trans-Octaprenyl diphosphate in the system. (2E,6E)-farnesyl-diphosphate:isopentenyl-diphosphate farnesyltranstransferase (adding 5 isopentenyl units) (EC 2.5.1.90), encoded by WP_003948714.1. Included by getKEGGModelFromOrganism (using HMMs)
- Isopentenyl diphosphate + Geranyl diphosphate <=> Diphosphate + 2-cis,6-trans-Farnesyl diphosphate in the system. Z-farnesyl diphosphate synthase (EC 2.5.1.68), encoded by WP_003948261.1. Included by getKEGGModelFromOrganism (using HMMs)
- 7 Isopentenyl diphosphate + 2-cis,6-trans-Farnesyl diphosphate <=> 7 Diphosphate + trans,octacis-Decaprenyl diphosphate in the system. (2Z,6E)-farnesyl-diphosphate:isopentenyl-diphosphate farnesylcistransferase (adding 7 isopentenyl units) (EC 2.5.1.86), encoded by WP_008405666.1. Included by getKEGGModelFromOrganism (using HMMs)
- 2-cis,6-trans-Farnesyl diphosphate + n C00129 <=> trans,polycis-Polyprenyl diphosphate + n C00013 in the system. (2Z,6E)-farnesyl-diphosphate:isopentenyl-diphosphate cistransferase (adding 9-11 isopentenyl units) (EC 2.5.1.88), encoded by WP_008405666.1. Included by getKEGGModelFromOrganism (using HMMs). With undefined stoichiometry reaction
- H2O + 2 Oxidized ferredoxin + Dimethylallyl diphosphate <=> 2 H+ + 2 Reduced ferredoxin + 1-Hydroxy-2-methyl-2-butenyl 4-diphosphate in the system. dimethylallyl diphosphate:ferredoxin oxidoreductase (EC 1.17.7.4), encoded by WP_003948231.1. Included by getKEGGModelFromOrganism (using HMMs)
- H2O + Oxidized flavodoxin + 1-Hydroxy-2-methyl-2-butenyl 4-diphosphate <=> Reduced flavodoxin + 2-C-Methyl-D-erythritol 2,4-cyclodiphosphate in the system. (E)-4-hydroxy-3-methylbut-2-en-1-yl-diphosphate:oxidized flavodoxin oxidoreductase (EC 1.17.7.3), encoded by WP_003951175.1. Included by getKEGGModelFromOrganism (using HMMs)
- Pyruvate + D-Glyceraldehyde 3-phosphate <=> CO2 + 1-Deoxy-D-xylulose 5-phosphate in the system. 1-Deoxy-D-xylulose-5-phosphate pyruvate-lyase (carboxylating) (EC 2.2.1.7), encoded by WP_003951573.1. Included by getKEGGModelFromOrganism (using HMMs)
- NADP+ + 2-C-Methyl-D-erythritol 4-phosphate <=> NADPH + H+ + 1-Deoxy-D-xylulose 5-phosphate in the system. 1-Deoxy-D-xylulose-5-phosphate isomeroreductase (EC 1.1.1.267), encoded by WP_003951173.1. Included by getKEGGModelFromOrganism (using HMMs)

Genes: WP_003950907.1, WP_003950198.1, WP_003952132.1, WP_003950367.1, WP_008404371.1, WP_003948782.1, WP_086015425.1, WP_008415521.1, WP_015508320.1, WP_015508271.1, WP_003949796.1, WP_010643610.1, WP_015507271.1, WP_003951573.1, WP_003951173.1, WP_003948231.1, WP_003948261.1, WP_003951175.1, WP_008405666.1, WP_003948714.1

Subsystem: Terpenoid backbone biosynthesis